Homologous recombination - Bartonella quintana Toulouse
KEGG pathway bqu03440
Organism: Bartonella quintana Toulouse (Prokaryotes > Bacteria > Alphaproteobacteria > Bartonella)
The steps and any description are KEGG's general ones. This genome's genes are matched to them by orthology.
Class: Genetic Information Processing > Replication and repair

Genes
  recJ (BQ06620): Single-stranded-DNA-specific exonuclease [K07462; EC 3.1.-.-]
  ssb (BQ07860): Single-strand binding protein (ssb) [K03111]
  recF (BQ01130): DNA replication and repair protein recF [K03629]
  recO (BQ04300): DNA repair protein recO [K03584]
  recR (BQ02180): Recombination protein recR [K06187]
  recA (BQ07950): recA protein [K03553]
  polA (BQ00060): DNA polymerase I [K02335; EC 2.7.7.7]
  ruvA (BQ11880): Holliday junction DNA helicase ruvA [K03550]
  ruvB (BQ11870): Holliday junction DNA helicase ruvB [K03551; EC 5.6.2.4]
  ruvC (BQ11890): Holliday junction nuclease ruvC [K01159; EC 3.1.21.10]
  recG (BQ07630): ATP-dependent DNA helicase recG [K03655; EC 5.6.2.4]
  dnaE (BQ07620): DNA polymerase III alpha subunit [K02337; EC 2.7.7.7]
  dnaN (BQ01120): DNA polymerase III, beta chain [K02338; EC 2.7.7.7]
  dnaX (BQ02200): DNA polymerase III subunit tau [K02343; EC 2.7.7.7]
  BQ13150: hypothetical protein [K02340; EC 2.7.7.7]
  dnaC (BQ06100): DNA polymerase III, delta prime subunit [K02341; EC 2.7.7.7]
  dnaQ (BQ00050): DNA polymerase III epsilon chain [K02342; EC 2.7.7.7]
  BQ04640: hypothetical protein [K02339; EC 2.7.7.7]
  priA (BQ12280): Primosomal replication factor y [K04066; EC 5.6.2.4]
